A KEGG organism pathway
Organism: Xanthomonas oryzae pv. oryzicola CFBP7342 (Prokaryotes > Bacteria > other Gammaproteobacteria > Xanthomonas)
Projected from a reference pathway through KEGG orthologs, so not all of it need apply to this organism.

Interactions and regulation (reference wiring, genes placed by orthology)
BE73_10785 [ACSL] is linked to BE73_10775 [rpfC] via cis-11-Methyl-2-dodecenoic acid.
BE73_10775 [rpfC] activates BE73_10770 [rpfG] by phosphorylation.
BE73_10770 [rpfG] acts indirectly on BE73_04740 [xagA], BE73_04745 [xagB], BE73_04750 [xagC] and BE73_10360 [gmuG].
BE73_10780 [rpfF] is linked to BE73_10775 [rpfC] via cis-11-Methyl-2-dodecenoic acid.
BE73_02905 [crp] induces expression of BE73_15345 [zur].

Genes
BE73_13460: RNA-binding protein Hfq [K03666]
BE73_02950: anthranilate synthase component I [K01657; EC 4.1.3.27]
BE73_02935: anthranilate synthase component II [K01658; EC 4.1.3.27]
BE73_21335: phospho-2-dehydro-3-deoxyheptonate aldolase [K01626; EC 2.5.1.54]
BE73_19125: phospho-2-dehydro-3-deoxyheptonate aldolase [K01626; EC 2.5.1.54]
BE73_20250: transcriptional regulator [K07667]
BE73_16280: LuxR family transcriptional regulator [K07782]
BE73_14955: hypothetical protein [K20529]
BE73_04565: pectate lyase [K01728; EC 4.2.2.2]
BE73_10780: enoyl-CoA hydratase [K13816]
BE73_21870: peptidase [K20273]
BE73_10785: long-chain fatty acid--CoA ligase [K01897; EC 6.2.1.3]
BE73_10775: ATPase [K10715; EC 2.7.13.3]
BE73_10770: cation tolerance protein CutA [K13815]
BE73_02905: transcriptional regulator [K10914]
BE73_15345: Fur family transcriptional regulator [K09823]
BE73_04740: hypothetical protein [K20326]
BE73_04745: glycosyltransferase [K20327]
BE73_04750: membrane protein [K20328]
BE73_10360: beta-mannosidase [K01218; EC 3.2.1.78]
BE73_02490: GTP cyclohydrolase [K01497; EC 3.5.4.25]
BE73_20335: riboflavin biosynthesis protein RibD [K11752; EC 3.5.4.26, 1.1.1.193]
BE73_15165: outer membrane channel protein [K18139]
BE73_24075: insertase [K03217]
BE73_03890: protease [K14645; EC 3.4.21.-]
BE73_04640: protease [K14645; EC 3.4.21.-]
BE73_19340: preprotein translocase subunit SecE [K03073]
BE73_14555: preprotein translocase subunit SecG [K03075]
secY (BE73_19170): preprotein translocase subunit SecY [K03076]
BE73_09165: preprotein translocase subunit YajC [K03210]
secA (BE73_20120): preprotein translocase subunit SecA [K03070; EC 7.4.2.8]
BE73_08910: cell division protein FtsY [K03110]
BE73_22835: preprotein translocase subunit SecB [K03071]
BE73_05515: signal recognition particle [K03106; EC 3.6.5.4]
BE73_18955: phospholipase C [K01114; EC 3.1.4.3]
BE73_05780: phospholipase C [K01114; EC 3.1.4.3]

Compounds on the reference map, across all species
Oxygen; Orthophosphate; Sulfate; Succinate semialdehyde; 4-Aminobutanoate; L-Noradrenaline; L-Adrenaline; L-Fucose; N-Butyryl-L-homoserine lactone; N-(3-Oxooctanoyl)homoserine lactone; N-Heptanoylhomoserine lactone; N-(3-Hydroxy-7-cis-tetradecenoyl)homoserine lactone; 2-Heptyl-3-hydroxy-quinolone; AI-2; 3',5'-Cyclic diGMP; CAI-1; N-Acyl-L-homoserine lactone; cis-11-Methyl-2-dodecenoic acid; 2-Heptyl-4(1H)-quinolone; N-(4-Coumaroyl)-L-homoserine lactone; (4S)-4-Hydroxy-5-phosphooxypentane-2,3-dione; N-(3-Hydroxybutanoyl)-L-homoserine lactone; N-Hexanoyl-L-homoserine lactone; N-(3-Oxohexanoyl)-L-homoserine lactone; N-Octanoyl-L-homoserine lactone; N-3-Hydroxyoctanoyl-L-homoserine lactone; N-3-Oxo-dodecanoyl-L-homoserine lactone; cis-2-Dodecenoic acid; AIP-1; CSP; CSP; Blp; SHP2; SHP3; cCF10; iCF10; cAD1; iAD1; ComX pheromone; PhrA pentapeptide; PhrC pentapeptide; PhrE pentapeptide; PhrF pentapeptide; PhrG pentapeptide; PhrH pentapeptide; PhrK pentapeptide; NprX peptide; PapR peptide; AIP-2; AIP-3; AIP-4; AgrD peptide; AgrD1 peptide; GBAP; R-THMF

The pathway described above: Quorum sensing - Xanthomonas oryzae pv. oryzicola CFBP7342
KEGG pathway xoz02024
Class: Cellular Processes > Cellular community - prokaryotes

Quorum sensing (QS) is a regulatory system that allows bacteria to share information about cell density and adjust gene expression accordingly. All QS bacteria produce and release chemical signal molecules called autoinducers (AIs) that increase in concentration as a function of cell density. The most commonly studied AIs belong to one of the following three categories: acylated homoserine lactones, also referred to as AI-1, used by Gram-negative bacteria; peptide signals, used by Gram-positive bacteria; and AI-2, used by both Gram-negative and Gram-positive bacteria. QS can be divided into at least 4 steps: production of AIs by the bacterial cell; release of AIs, either actively or passively, into the surrounding environment; recognition of AIs by specific receptors; and leading to changes in gene regulation once they exceed a threshold concentration. The processes controlled by QS include virulence, competence, conjugation, antibiotic production, motility, sporulation, and biofilm formation.

Related pathways
Flagellar assembly
